Maribacter_algarum (AuReMe/HoloInteract): sucrose biosynthesis I (from photosynthesis)
Organism: Maribacter algarum (ex Zhang et al. 2020)
5 reactions and 8 genes.

- β-D-fructofuranose 1,6-bisphosphate ⇌ D-glyceraldehyde 3-phosphate + glycerone phosphate in the cytosol. class II fructose-bisphosphate aldolase, encoded by FEE95_RS16245.
- D-glyceraldehyde 3-phosphate + phosphate + NAD+ ⇌ H+ + 3-phospho-D-glyceroyl phosphate + NADH in the cytosol. type I glyceraldehyde-3-phosphate dehydrogenase, encoded by (FEE95_RS17170) or (FEE95_RS18140) or (FEE95_RS15905).
- 3-phospho-D-glycerate + ATP ⇌ 3-phospho-D-glyceroyl phosphate + ADP in the cytosol. phosphoglycerate kinase, encoded by FEE95_RS05925.
- β-D-fructofuranose 1,6-bisphosphate + H2O → β-D-fructofuranose 6-phosphate + phosphate in the cytosol. class 1 fructose-bisphosphatase, encoded by (FEE95_RS06445) or (FEE95_RS03335).
- α-D-glucose 6-phosphate ⇌ β-D-fructofuranose 6-phosphate in the cytosol. glucose-6-phosphate isomerase, encoded by FEE95_RS07385.

Genes: FEE95_RS16245, FEE95_RS06445, FEE95_RS03335, FEE95_RS17170, FEE95_RS18140, FEE95_RS15905, FEE95_RS07385, FEE95_RS05925